Selenocompound metabolism - Rhodopseudomonas palustris TIE-1
KEGG pathway rpt00450
Organism: Rhodopseudomonas palustris TIE-1 (Prokaryotes > Bacteria > Alphaproteobacteria > Rhodopseudomonas)
Derived from the reference map by orthology, which does not show that the pathway is active here.
Class: Metabolism > Metabolism of other amino acids

[Reactions]
L-Selenocysteine => L-Alanine + Hydrogen selenide. L-Selenocysteine + Reduced acceptor <=> Hydrogen selenide + L-Alanine + Acceptor (R03599, EC 4.4.1.16). Catalysed by cysteine desulfurase / selenocysteine lyase: Rpal_1608, Rpal_2745.
Selenate => Adenylyl selenate. ATP + Selenate <=> Diphosphate + Adenylyl selenate (R04929, EC 2.7.7.4). Catalysed by bifunctional enzyme CysN/CysC: Rpal_0824; sulfate adenylyltransferase subunit 2: Rpal_0823.
Se-Methyl-L-selenocysteine => Methaneselenol. Se-Methyl-L-selenocysteine + H2O <=> Pyruvate + Ammonia + Methaneselenol (R09366, EC 4.4.1.1). Catalysed by cystathionine gamma-lyase: Rpal_2601.
L-Selenocystathionine => Selenohomocysteine. L-Selenocystathionine + H2O <=> Selenohomocysteine + Ammonia + Pyruvate (R04941, EC 4.4.1.13). Catalysed by cysteine-S-conjugate beta-lyase: Rpal_2831.
Selenohomocysteine => L-Selenomethionine. Selenohomocysteine + 5-Methyltetrahydropteroyltri-L-glutamate <=> L-Selenomethionine + Tetrahydropteroyltri-L-glutamate (R09365, EC 2.1.1.13, 2.1.1.14). Catalysed by 5-methyltetrahydrofolate--homocysteine methyltransferase: Rpal_4224; 5-methyltetrahydropteroyltriglutamate--homocysteine methyltransferase: Rpal_2475, Rpal_2650.
L-Selenomethionine => Methaneselenol. L-Selenomethionine + H2O <=> Methaneselenol + Ammonia + 2-Oxobutanoate (R04770, EC 4.4.1.1, 4.4.1.11). Catalysed by cystathionine gamma-lyase: Rpal_2601; methionine-gamma-lyase: Rpal_0375.
L-Selenomethionine => Selenomethionyl-tRNA(Met). ATP + L-Selenomethionine + tRNA(Met) <=> AMP + Diphosphate + Selenomethionyl-tRNA(Met) (R04773, EC 6.1.1.10). Catalysed by methionyl-tRNA synthetase: Rpal_3116.
Selenite => Hydrogen selenide. Hydrogen selenide + 3 NADP+ + 3 H2O <=> Selenite + 3 NADPH + 5 H+ (R03596, EC 1.8.1.9). Catalysed by thioredoxin reductase (NADPH): Rpal_4475, Rpal_4609, Rpal_5027.
Methylselenic acid => Methaneselenol. 2 NADPH + 2 H+ + Methylselenic acid <=> 2 NADP+ + 2 H2O + Methaneselenol (R09372, EC 1.8.1.9). Catalysed by thioredoxin reductase (NADPH): Rpal_4475, Rpal_4609, Rpal_5027.
